# Cardiolipin Biosynthesis CL(i-15:0/16:0/i-16:0/18:2(9Z,11Z)) (SMP0315991)

Organism: Mus musculus
Category: Metabolite Pathway / Metabolic

## Description
Cardiolipin (CL) is an important component of the inner mitochondrial membrane where it constitutes about 20% of the total lipid composition. It is essential for the optimal function of numerous enzymes that are involved in mitochondrial energy metabolism (Wikipedia). Cardiolipin biosynthesis occurs mainly in the mitochondria, but there also exists an alternative synthesis route for CDP-diacylglycerol that takes place in the endoplasmic reticulum. This second route may supplement this pathway. All membrane-localized enzymes are coloured dark green in the image. First, dihydroxyacetone phosphate (or glycerone phosphate) from glycolysis is used by the cytosolic enzyme glycerol-3-phosphate dehydrogenase [NAD(+)] to synthesize sn-glycerol 3-phosphate. Second, the mitochondrial outer membrane enzyme glycerol-3-phosphate acyltransferase esterifies an acyl-group to the sn-1 position of sn-glycerol 3-phosphate to form 1-acyl-sn-glycerol 3-phosphate (lysophosphatidic acid or LPA). Third, the enzyme 1-acyl-sn-glycerol-3-phosphate acyltransferase converts LPA into phosphatidic acid (PA or 1,2-diacyl-sn-glycerol 3-phosphate) by esterifying an acyl-group to the sn-2 position of the glycerol backbone. PA is then transferred to the inner mitochondrial membrane to continue cardiolipin synthesis. Fourth, magnesium-dependent phosphatidate cytidylyltransferase catalyzes the conversion of PA into CDP-diacylglycerol. Fifth, CDP-diacylglycerol--glycerol-3-phosphate 3-phosphatidyltransferase synthesizes phosphatidylglycerophosphate (PGP). Sixth, phosphatidylglycerophosphatase and protein-tyrosine phosphatase dephosphorylates PGP to form phosphatidylglycerol (PG). Last, cardiolipin synthase catalyzes the synthesis of cardiolipin by transferring a phosphatidyl group from a second CDP-diacylglycerol to PG. It requires a divalent metal cation cofactor.

## References
PMID 3027100, PMID 3755721, PMID 3015943, PMID 1721057, PMID 16682971, PMID 16141072